1217716.3 (emmamglass/ProbioticsAndWomensHealth): Fatty Acid Degradation
Organism: Acinetobacter ursingii NIPH 706
12 reactions and 37 genes.
The model file names no subsystems; reactions are grouped by the subsystem or pathway that their identifiers have in BiGG, VMH, KEGG or MetaCyc, so a group may be only a fragment of its pathway.
Gene identifiers with a prefix, such as aug:URS_0833, appear to be sequence matches in KEGG and can belong to other species.

1. primary_alcohol:NAD+ oxidoreductase, EC 1.1.1.1, 1.1.1.71
   1-Alcohol + NAD <-> RCHO + NADH + H+  (cytosol)
   Genes: aug:URS_0833 or hya:HY04AAS1_1631 or aug:URS_1906 or nue:C5F50_11450 or aug:URS_2616 or acw:A0J50_18435 or aug:URS_2794 or aug:URS_2646

2. Aldehyde:NAD+ oxidoreductase, EC 1.2.1.3, 1.2.1.5
   H2O + NAD + RCHO <-> Fatty acid + NADH + 2 H+  (cytosol)
   Genes: bxe:Bxe_A0172 or sld:T261_0279

3. Butanoyl-CoA:oxygen 2-oxidoreductase, EC 1.3.3.6, 1.3.8.1, 1.3.99.-
   FAD + Butyryl-CoA <-> Crotonyl-CoA + FADH2  (cytosol)
   Genes: aug:URS_3214 or ret:RHE_CH00557 or aug:URS_2806 or aug:URS_0072 or ncy:NOCYR_3731 or bfd:NCTC4823_03709 or pbf:CFX0092_A0395 or fre:Franean1_4497 or aug:URS_2933 or pacr:FXN63_01230 or aug:URS_0096 or bme:BMEII0495 or fnu:FN1424 or aug:URS_3018 or dsy:DSY1716

4. Probable Enoyl-Coa Hydratase/Isomerase, EC 4.2.1.-, 4.2.1.17, 4.2.1.55
   H2O + Crotonyl-CoA <-> (S)-3-Hydroxybutyryl-CoA  (cytosol)
   Genes: aug:URS_2728 or cfh:C1707_22420 or dex:HWD60_13890 or aug:URS_0486 or aug:URS_1387 or tos:Theos_1793

5. (S)-3-Hydroxybutanoyl-CoA 3-epimerase, EC 5.1.2.3
   (S)-3-Hydroxybutyryl-CoA <-> (R)-3-Hydroxybutanoyl-CoA  (cytosol)
   Genes: aug:URS_0486 or aug:URS_1387

6. Long-Chain-3-Hydroxyacyl-Coa Dehydrogenase, EC 1.1.1.211, 1.1.1.35
   NAD + (S)-3-Hydroxybutyryl-CoA <-> NADH + H+ + Acetoacetyl-CoA  (cytosol)
   Genes: aug:URS_0486 or aug:URS_1387

7. Acetyl-Coa C-Acyltransferase, Putative / 3-Ketoacyl-Coa Thiolase, Putative, EC 2.3.1.9
   2 Acetyl-CoA <-> CoA + Acetoacetyl-CoA  (cytosol)
   Genes: aug:URS_0485 or aug:URS_0087 or aug:URS_2637 or aug:URS_1640 or aci:ACIAD1689

8. Glutaryl-CoA:(acceptor) 2,3-oxidoreductase (decarboxylating), EC 1.3.99.7
   FAD + H+ + Glutaryl-CoA <-> CO2 + Crotonyl-CoA + FADH2  (cytosol)
   Genes: aug:URS_2684

9. Lauroyl-CoA:(acceptor) 2,3-oxidoreductase, EC 1.3.3.6, 1.3.99.-, 1.3.99.13
   (2E)-Dodecenoyl-CoA + FADH2 -> FAD + Lauroyl-CoA  (cytosol)
   Genes: aug:URS_3214 or ret:RHE_CH00557 or aug:URS_2806 or aug:URS_0072 or ncy:NOCYR_3731 or bfd:NCTC4823_03709 or pbf:CFX0092_A0395 or fre:Franean1_4497 or aug:URS_2933 or aug:URS_0096 or bme:BMEII0495 or aug:URS_3018

10. Octanoyl-CoA:oxygen 2-oxidoreductase, EC 1.3.3.6, 1.3.99.-, 1.3.99.13
   (2E)-Octenoyl-CoA + FADH2 -> FAD + Octanoyl-CoA  (cytosol)
   Genes: aug:URS_3214 or ret:RHE_CH00557 or aug:URS_2806 or aug:URS_0072 or ncy:NOCYR_3731 or bfd:NCTC4823_03709 or pbf:CFX0092_A0395 or fre:Franean1_4497 or aug:URS_2933 or aug:URS_0096 or bme:BMEII0495 or aug:URS_3018

11. Decanoyl-CoA:(acceptor) 2,3-oxidoreductase, EC 1.3.3.6, 1.3.99.-, 1.3.99.13
   (2E)-Decenoyl-CoA + FADH2 -> FAD + Decanoyl-CoA  (cytosol)
   Genes: aug:URS_3214 or ret:RHE_CH00557 or aug:URS_2806 or aug:URS_0072 or ncy:NOCYR_3731 or bfd:NCTC4823_03709 or pbf:CFX0092_A0395 or fre:Franean1_4497 or aug:URS_2933 or aug:URS_0096 or bme:BMEII0495 or aug:URS_3018

12. cis,cis-3,6-Dodecadienoyl-CoA delta3-cis-delta2-trans-isomerase, EC 5.3.3.8
   cis,cis-3,6-Dodecadienoyl-CoA <-> trans,cis-Lauro-2,6-dienoyl-CoA  (cytosol)
   Genes: aug:URS_1387

Genes: aug:URS_0833, hya:HY04AAS1_1631, aug:URS_1906, nue:C5F50_11450, aug:URS_2616, acw:A0J50_18435, aug:URS_2794, aug:URS_2646, aug:URS_3214, ret:RHE_CH00557, aug:URS_2806, aug:URS_0072, ncy:NOCYR_3731, bfd:NCTC4823_03709, pbf:CFX0092_A0395, fre:Franean1_4497, aug:URS_2933, pacr:FXN63_01230, aug:URS_0096, bme:BMEII0495, fnu:FN1424, aug:URS_3018, dsy:DSY1716, aug:URS_0485, aug:URS_0087, aug:URS_2637, aug:URS_1640, aci:ACIAD1689, aug:URS_2728, cfh:C1707_22420, dex:HWD60_13890, aug:URS_0486, aug:URS_1387, tos:Theos_1793, aug:URS_2684, bxe:Bxe_A0172, sld:T261_0279